Serratia_liquefaciens_S45_bc45_testmultiplegenomes (TheMEMOLab/SalmonMicrobialGenomeAtlas_SMGA): Reactions with no subsystem (part 2 of 4)
Organism: Serratia liquefaciens
385 reactions and 350 genes.

105. trans Octodec 2 enoyl ACP hydro lyase, EC 4.2.1.0
   3hoctdecACP <=> H2O + Trans-octadec-2-enoyl-[acyl-carrier protein]  (cytosol)
   Genes: Serratia_liquefaciens_S45_bc45__testmultiplegenomes.RAST.CDS.3033 or Serratia_liquefaciens_S45_bc45__testmultiplegenomes.RAST.CDS.4690

106. 3 hydroxyacyl acyl carrier protein dehydratase n C18 0, EC 4.2.1.61
   (R)-3-Hydroxyoctadecanoyl-[acyl-carrier protein] <=> H2O + Trans-octadec-2-enoyl-[acyl-carrier protein]  (cytosol)
   Genes: Serratia_liquefaciens_S45_bc45__testmultiplegenomes.RAST.CDS.3033 or Serratia_liquefaciens_S45_bc45__testmultiplegenomes.RAST.CDS.4690

107. acyl acyl carrier protein synthetase n C16 1, EC 6.2.1.20
   ATP + ACP + Hexadecenoate (n-C16:1) => 2 H+ + Diphosphate + AMP + Cis-hexadec-9-enoyl-[acyl-carrier protein] (n-C16:1)  (cytosol)
   Genes: Serratia_liquefaciens_S45_bc45__testmultiplegenomes.RAST.CDS.2970 or (Serratia_liquefaciens_S45_bc45__testmultiplegenomes.RAST.CDS.1031 or Serratia_liquefaciens_S45_bc45__testmultiplegenomes.RAST.CDS.3890 or Serratia_liquefaciens_S45_bc45__testmultiplegenomes.RAST.CDS.1030 or Serratia_liquefaciens_S45_bc45__testmultiplegenomes.RAST.CDS.5269) or Serratia_liquefaciens_S45_bc45__testmultiplegenomes.RAST.CDS.2970

108. glycerol 3 phosphate acyltransferase C16 1, EC 2.3.1.15
   2 H+ + Glycerol 3-phosphate + Cis-hexadec-9-enoyl-[acyl-carrier protein] (n-C16:1) => ACP + 1-hexadec-9-enoyl-sn-glycerol 3-phosphate  (cytosol)
   Genes: Serratia_liquefaciens_S45_bc45__testmultiplegenomes.RAST.CDS.2394

109. Lysophospholipase L1 2 acylglycerophosphotidate n C16 1 periplasm, EC 3.1.1.5
   H2O + 1-hexadec-9-enoyl-sn-glycerol 3-phosphate <=> 2 H+ + Glycerol 3-phosphate + Hexadecenoate (n-C16:1)  (cytosol)
   Genes: Serratia_liquefaciens_S45_bc45__testmultiplegenomes.RAST.CDS.1723

110. glycerol 3 phosphate acyltransferase C16 0, EC 2.3.1.15
   2 H+ + Glycerol 3-phosphate + Palmitoyl-ACP (n-C16:0ACP) => ACP + 1-hexadecanoyl-sn-glycerol 3-phosphate  (cytosol)
   Genes: Serratia_liquefaciens_S45_bc45__testmultiplegenomes.RAST.CDS.2394 or (Serratia_liquefaciens_S45_bc45__testmultiplegenomes.RAST.CDS.3890 or Serratia_liquefaciens_S45_bc45__testmultiplegenomes.RAST.CDS.1031 or Serratia_liquefaciens_S45_bc45__testmultiplegenomes.RAST.CDS.5269 or Serratia_liquefaciens_S45_bc45__testmultiplegenomes.RAST.CDS.1030)

111. Lysophospholipase L1 2 acylglycerophosphotidate n C16 0 periplasm, EC 3.1.1.5
   H2O + 1-hexadecanoyl-sn-glycerol 3-phosphate <=> 2 H+ + Glycerol 3-phosphate + Hexadecanoate (n-C16:0)  (cytosol)
   Genes: Serratia_liquefaciens_S45_bc45__testmultiplegenomes.RAST.CDS.1723

112. glycerol 3 phosphate acyltransferase C18 0, EC 2.3.1.15
   H+ + Glycerol 3-phosphate + Octadecanoyl-ACP (n-C18:0ACP) => ACP + 1-octadecanoyl-sn-glycerol 3-phosphate  (cytosol)
   Genes: Serratia_liquefaciens_S45_bc45__testmultiplegenomes.RAST.CDS.2394

113. Lysophospholipase L1 2 acylglycerophosphotidate n C18 0 periplasm, EC 3.1.1.5
   H2O + 1-octadecanoyl-sn-glycerol 3-phosphate <=> H+ + Glycerol 3-phosphate + Octadecanoate (n-C18:0)  (cytosol)
   Genes: Serratia_liquefaciens_S45_bc45__testmultiplegenomes.RAST.CDS.1723

114. glycerol 3 phosphate acyltransferase C18 1, EC 2.3.1.15
   2 H+ + Glycerol 3-phosphate + Cis-octadec-11-enoyl-[acyl-carrier protein] (n-C18:1) => ACP + 1-octadec-11-enoyl-sn-glycerol 3-phosphate  (cytosol)
   Genes: Serratia_liquefaciens_S45_bc45__testmultiplegenomes.RAST.CDS.2394

115. 1 octadec 7 enoyl sn glycerol 3 phosphate O acyltransferase n C18 1, EC 2.3.1.51
   H+ + 1-octadec-11-enoyl-sn-glycerol 3-phosphate + Cis-octadec-11-enoyl-[acyl-carrier protein] (n-C18:1) => ACP + 1,2-dioctadec-11-enoyl-sn-glycerol 3-phosphate  (cytosol)
   Genes: Serratia_liquefaciens_S45_bc45__testmultiplegenomes.RAST.CDS.2672

116. RXN 5741c, EC 6.2.1.20, 6.2.1.47
   ATP + ACP + Octanoate (n-C8:0) => H+ + Diphosphate + AMP + Octanoyl-ACP (n-C8:0ACP)  (cytosol)
   Genes: Serratia_liquefaciens_S45_bc45__testmultiplegenomes.RAST.CDS.2970 or Serratia_liquefaciens_S45_bc45__testmultiplegenomes.RAST.CDS.2970

117. diacylglycerol kinase n C18 1, EC 2.7.1.107
   ATP + 1,2-Diacyl-sn-glycerol (dioctadec-11-enoyl, n-C18:1) <=> ADP + 1,2-dioctadec-11-enoyl-sn-glycerol 3-phosphate  (cytosol)
   Genes: Serratia_liquefaciens_S45_bc45__testmultiplegenomes.RAST.CDS.3896 or Serratia_liquefaciens_S45_bc45__testmultiplegenomes.RAST.CDS.2395

118. CDP diacylglycerol synthetase n C18 1, EC 2.7.7.41
   CTP + 1,2-dioctadec-11-enoyl-sn-glycerol 3-phosphate => H+ + Diphosphate + CDP-1,2-dioctadec-11-enoylglycerol  (cytosol)
   Genes: Serratia_liquefaciens_S45_bc45__testmultiplegenomes.RAST.CDS.3027

119. CDP Diacylglycerol pyrophostatase n C18 1, EC 3.6.1.26
   H2O + CDP-1,2-dioctadec-11-enoylglycerol => H+ + CMP + 1,2-dioctadec-11-enoyl-sn-glycerol 3-phosphate  (cytosol)
   Genes: Serratia_liquefaciens_S45_bc45__testmultiplegenomes.RAST.CDS.2112

120. Phosphatidylglycerol synthase n C18 1, EC 2.7.8.5
   Glycerol 3-phosphate + CDP-1,2-dioctadec-11-enoylglycerol <=> CMP + Phosphatidylglycerophosphate (dioctadec-11-enoyl, n-C18:1)  (cytosol)
   Genes: Serratia_liquefaciens_S45_bc45__testmultiplegenomes.RAST.CDS.5335

121. phosphatidylglycerol phosphate phosphatase periplasm n C18 1, EC 3.1.3.27
   H2O + Phosphatidylglycerophosphate (dioctadec-11-enoyl, n-C18:1) => H+ + Phosphate + Phosphatidylglycerol (dioctadec-11-enoyl, n-C18:1)  (cytosol)
   Genes: Serratia_liquefaciens_S45_bc45__testmultiplegenomes.RAST.CDS.833 or Serratia_liquefaciens_S45_bc45__testmultiplegenomes.RAST.CDS.4373

122. Phosphatidylserine syntase n C18 1, EC 2.7.8.8
   L-Serine + CDP-1,2-dioctadec-11-enoylglycerol => 2 H+ + CMP + Phosphatidylserine (dioctadec-11-enoyl, n-C18:1)  (cytosol)
   Genes: Serratia_liquefaciens_S45_bc45__testmultiplegenomes.RAST.CDS.3065

123. Phosphatidylserine decarboxylase n C18 1, EC 4.1.1.65
   2 H+ + Phosphatidylserine (dioctadec-11-enoyl, n-C18:1) => CO2 + Phosphatidylethanolamine (dioctadec-11-enoyl, n-C18:1)  (cytosol)
   Genes: Serratia_liquefaciens_S45_bc45__testmultiplegenomes.RAST.CDS.1567 or Serratia_liquefaciens_S45_bc45__testmultiplegenomes.RAST.CDS.794

124. Lysophospholipase L1 2 acylglycerophosphotidate n C18 1 periplasm, EC 3.1.1.5
   H2O + 1-octadec-11-enoyl-sn-glycerol 3-phosphate <=> 2 H+ + Glycerol 3-phosphate + Octadecenoate (n-C18:1)  (cytosol)
   Genes: Serratia_liquefaciens_S45_bc45__testmultiplegenomes.RAST.CDS.1723

125. glycerol 3 phosphate dehydrogenase menaquinone 8, EC 1.1.99.5
   Glycerol 3-phosphate + Menaquinone 8 => Dihydroxyacetone phosphate + Menaquinol 8  (cytosol)
   Genes: Serratia_liquefaciens_S45_bc45__testmultiplegenomes.RAST.CDS.2200 or (Serratia_liquefaciens_S45_bc45__testmultiplegenomes.RAST.CDS.1717 and Serratia_liquefaciens_S45_bc45__testmultiplegenomes.RAST.CDS.1718)

126. Glycerone phosphate phosphohydrolase, EC 3.1.3.1, 3.1.3.2
   H2O + Dihydroxyacetone phosphate => Phosphate + Dihydroxyacetone  (cytosol)
   Genes: Serratia_liquefaciens_S45_bc45__testmultiplegenomes.RAST.CDS.255 or Serratia_liquefaciens_S45_bc45__testmultiplegenomes.RAST.CDS.254

127. Dimethyl sulfoxide reductase Menaquinol 8
   Menaquinol 8 + Dimethyl sulfoxide <=> H2O + Menaquinone 8 + Dimethyl sulfide  (cytosol)
   Genes: Serratia_liquefaciens_S45_bc45__testmultiplegenomes.RAST.CDS.4075 or Serratia_liquefaciens_S45_bc45__testmultiplegenomes.RAST.CDS.4073 or (Serratia_liquefaciens_S45_bc45__testmultiplegenomes.RAST.CDS.4074 or Serratia_liquefaciens_S45_bc45__testmultiplegenomes.RAST.CDS.83)

128. Dimethyl sulfoxide reductase Demethylmenaquinol 8
   2-Demethylmenaquinol 8 + Dimethyl sulfoxide <=> H2O + Dimethyl sulfide + 2-Demethylmenaquinone 8  (cytosol)
   Genes: Serratia_liquefaciens_S45_bc45__testmultiplegenomes.RAST.CDS.4075 or Serratia_liquefaciens_S45_bc45__testmultiplegenomes.RAST.CDS.4073 or (Serratia_liquefaciens_S45_bc45__testmultiplegenomes.RAST.CDS.83 or Serratia_liquefaciens_S45_bc45__testmultiplegenomes.RAST.CDS.4074)

129. fumarate reductase, EC 1.3.99.1
   Fumarate + 2-Demethylmenaquinol 8 <=> Succinate + 2-Demethylmenaquinone 8  (cytosol)
   Genes: Serratia_liquefaciens_S45_bc45__testmultiplegenomes.RAST.CDS.1572 and Serratia_liquefaciens_S45_bc45__testmultiplegenomes.RAST.CDS.577 and Serratia_liquefaciens_S45_bc45__testmultiplegenomes.RAST.CDS.578 and Serratia_liquefaciens_S45_bc45__testmultiplegenomes.RAST.CDS.1573

130. quinone reductase, EC 1.6.5.2, 1.6.5.3
   H+ + NADH + 2-Demethylmenaquinone 8 => NAD+ + 2-Demethylmenaquinol 8  (cytosol)
   Genes: Serratia_liquefaciens_S45_bc45__testmultiplegenomes.RAST.CDS.5241 or Serratia_liquefaciens_S45_bc45__testmultiplegenomes.RAST.CDS.3314

131. Trimethylamine N oxide reductase demethylmenaquinol 8
   H+ + 2-Demethylmenaquinol 8 + Trimethylamine N-oxide <=> H2O + 2-Demethylmenaquinone 8 + Trimethylamine  (cytosol)
   Genes: Serratia_liquefaciens_S45_bc45__testmultiplegenomes.RAST.CDS.4075 or Serratia_liquefaciens_S45_bc45__testmultiplegenomes.RAST.CDS.4073 or (Serratia_liquefaciens_S45_bc45__testmultiplegenomes.RAST.CDS.83 or Serratia_liquefaciens_S45_bc45__testmultiplegenomes.RAST.CDS.4074)

132. Trimethylamine N oxide reductase menaquinol 8
   H+ + Menaquinol 8 + Trimethylamine N-oxide <=> H2O + Menaquinone 8 + Trimethylamine  (cytosol)
   Genes: Serratia_liquefaciens_S45_bc45__testmultiplegenomes.RAST.CDS.3660 or Serratia_liquefaciens_S45_bc45__testmultiplegenomes.RAST.CDS.1595 or Serratia_liquefaciens_S45_bc45__testmultiplegenomes.RAST.CDS.1594 or Serratia_liquefaciens_S45_bc45__testmultiplegenomes.RAST.CDS.3659

133. dihydroorotic acid menaquinone 8, EC 1.3.3.1
   dhor_S + Menaquinone 8 => Orotate + Menaquinol 8  (cytosol)
   Genes: Serratia_liquefaciens_S45_bc45__testmultiplegenomes.RAST.CDS.5484

134. fumarate reductase, EC 1.3.99.1
   Fumarate + Menaquinol 8 <=> Succinate + Menaquinone 8  (cytosol)
   Genes: Serratia_liquefaciens_S45_bc45__testmultiplegenomes.RAST.CDS.1572 and Serratia_liquefaciens_S45_bc45__testmultiplegenomes.RAST.CDS.1573 and Serratia_liquefaciens_S45_bc45__testmultiplegenomes.RAST.CDS.578 and Serratia_liquefaciens_S45_bc45__testmultiplegenomes.RAST.CDS.577

135. L Lactate dehydrogenase menaquinone, EC 1.1.2.3
   L-Lactate + Menaquinone 8 => Pyruvate + Menaquinol 8  (cytosol)
   Genes: Serratia_liquefaciens_S45_bc45__testmultiplegenomes.RAST.CDS.2943

136. CTP pyruvate 2 O phosphotransferase, EC 2.7.1.40
   Pyruvate + CTP => H+ + Phosphoenolpyruvate + CDP  (cytosol)
   Genes: Serratia_liquefaciens_S45_bc45__testmultiplegenomes.RAST.CDS.4913 or Serratia_liquefaciens_S45_bc45__testmultiplegenomes.RAST.CDS.4238

137. ribonucleoside diphosphate reductase CDP glutaredoxin
   CDP + grxr <=> H2O + DCDP + grxo  (cytosol)
   Genes: Serratia_liquefaciens_S45_bc45__testmultiplegenomes.RAST.CDS.134 or Serratia_liquefaciens_S45_bc45__testmultiplegenomes.RAST.CDS.4205

138. phosphoadenylyl sulfate reductase glutaredoxin, EC 1.8.4.8
   3'-Phosphoadenylyl sulfate + grxr <=> H+ + Adenosine 3',5'-bisphosphate + Sulfite + grxo  (cytosol)
   Genes: Serratia_liquefaciens_S45_bc45__testmultiplegenomes.RAST.CDS.2035 or Serratia_liquefaciens_S45_bc45__testmultiplegenomes.RAST.CDS.4205 or Serratia_liquefaciens_S45_bc45__testmultiplegenomes.RAST.CDS.134

139. ribonucleoside diphosphate reductase ADP glutaredoxin
   ADP + grxr <=> H2O + DADP + grxo  (cytosol)
   Genes: Serratia_liquefaciens_S45_bc45__testmultiplegenomes.RAST.CDS.4205 or Serratia_liquefaciens_S45_bc45__testmultiplegenomes.RAST.CDS.134

140. Guanylate kinase
   H+ + GMP + DATP <=> GDP + DADP  (cytosol)
   Genes: Serratia_liquefaciens_S45_bc45__testmultiplegenomes.RAST.CDS.1980

141. ribonucleoside diphosphate reductase GDP glutaredoxin
   GDP + grxr <=> H2O + DGDP + grxo  (cytosol)
   Genes: Serratia_liquefaciens_S45_bc45__testmultiplegenomes.RAST.CDS.2035

142. ribonucleoside diphosphate reductase UDP glutaredoxin
   UDP + grxr <=> H2O + DUDP + grxo  (cytosol)
   Genes: Serratia_liquefaciens_S45_bc45__testmultiplegenomes.RAST.CDS.4205 or Serratia_liquefaciens_S45_bc45__testmultiplegenomes.RAST.CDS.2035 or Serratia_liquefaciens_S45_bc45__testmultiplegenomes.RAST.CDS.134

143. Adenosine 3 5 bisphosphate 3 phosphohydrolase, EC 3.1.3.7
   H2O + Adenosine 3',5'-bisphosphate => Phosphate + AMP  (cytosol)
   Genes: Serratia_liquefaciens_S45_bc45__testmultiplegenomes.RAST.CDS.1534 or Serratia_liquefaciens_S45_bc45__testmultiplegenomes.RAST.CDS.1533

144. UTP pyruvate 2 O phosphotransferase, EC 2.7.1.40
   Pyruvate + UTP => H+ + UDP + Phosphoenolpyruvate  (cytosol)
   Genes: Serratia_liquefaciens_S45_bc45__testmultiplegenomes.RAST.CDS.4913 or Serratia_liquefaciens_S45_bc45__testmultiplegenomes.RAST.CDS.4238

145. Malate dehydrogenase menaquinone 8 as acceptor, EC 1.1.99.16
   L-Malate + Menaquinone 8 => Oxaloacetate + Menaquinol 8  (cytosol)
   Genes: Serratia_liquefaciens_S45_bc45__testmultiplegenomes.RAST.CDS.257 or Serratia_liquefaciens_S45_bc45__testmultiplegenomes.RAST.CDS.17 or Serratia_liquefaciens_S45_bc45__testmultiplegenomes.RAST.CDS.258 or Serratia_liquefaciens_S45_bc45__testmultiplegenomes.RAST.CDS.18

146. NADH dehydrogenase menaquinone 8 0 protons, EC 1.6.5.3
   H+ + NADH + Menaquinone 8 => NAD+ + Menaquinol 8  (cytosol)
   Genes: Serratia_liquefaciens_S45_bc45__testmultiplegenomes.RAST.CDS.3314 or Serratia_liquefaciens_S45_bc45__testmultiplegenomes.RAST.CDS.5241

147. R02508, EC 2.5.1.48
   H+ + Succinate + L-Cystathionine <=> L-Cysteine + O-Succinyl-L-homoserine  (cytosol)
   Genes: Serratia_liquefaciens_S45_bc45__testmultiplegenomes.RAST.CDS.2069

148. Gly Cys aminopeptidase, EC 3.4.11.2
   H2O + glycys <=> Glycine + L-Cysteine  (cytosol)
   Genes: (Serratia_liquefaciens_S45_bc45__testmultiplegenomes.RAST.CDS.3020 or Serratia_liquefaciens_S45_bc45__testmultiplegenomes.RAST.CDS.458) or Serratia_liquefaciens_S45_bc45__testmultiplegenomes.RAST.CDS.239 or Serratia_liquefaciens_S45_bc45__testmultiplegenomes.RAST.CDS.5491 or (Serratia_liquefaciens_S45_bc45__testmultiplegenomes.RAST.CDS.1407 or Serratia_liquefaciens_S45_bc45__testmultiplegenomes.RAST.CDS.4145) or Serratia_liquefaciens_S45_bc45__testmultiplegenomes.RAST.CDS.239 or Serratia_liquefaciens_S45_bc45__testmultiplegenomes.RAST.CDS.3194

149. methionyl aminopeptidase
   H2O + L glycinylglutamate <=> L-Glutamate + Glycine  (cytosol)
   Genes: (Serratia_liquefaciens_S45_bc45__testmultiplegenomes.RAST.CDS.3020 or Serratia_liquefaciens_S45_bc45__testmultiplegenomes.RAST.CDS.458) or Serratia_liquefaciens_S45_bc45__testmultiplegenomes.RAST.CDS.239 or Serratia_liquefaciens_S45_bc45__testmultiplegenomes.RAST.CDS.5491 or (Serratia_liquefaciens_S45_bc45__testmultiplegenomes.RAST.CDS.4145 or Serratia_liquefaciens_S45_bc45__testmultiplegenomes.RAST.CDS.1407) or Serratia_liquefaciens_S45_bc45__testmultiplegenomes.RAST.CDS.239 or Serratia_liquefaciens_S45_bc45__testmultiplegenomes.RAST.CDS.3194

150. 10 Formyltetrahydrofolate L glutamate ligase ADP forming, EC 6.3.2.12, 6.3.2.17
   ATP + L-Glutamate + 10-Formyltetrahydrofolate => H+ + ADP + Phosphate + 10-Formyltetrahydrofolyl L-glutamate  (cytosol)
   Genes: Serratia_liquefaciens_S45_bc45__testmultiplegenomes.RAST.CDS.3531 and Serratia_liquefaciens_S45_bc45__testmultiplegenomes.RAST.CDS.3531

151. gamma glutamyltranspeptidase family protein, EC 2.3.2.2
   H+ + L-Glutamate + L-3-Cyanoalanine => H2O + CO2 + Gamma-Glutamyl-3-aminopropiononitrile  (cytosol)
   Genes: Serratia_liquefaciens_S45_bc45__testmultiplegenomes.RAST.CDS.988 or Serratia_liquefaciens_S45_bc45__testmultiplegenomes.RAST.CDS.855 or Serratia_liquefaciens_S45_bc45__testmultiplegenomes.RAST.CDS.989 or Serratia_liquefaciens_S45_bc45__testmultiplegenomes.RAST.CDS.4565

152. methionyl aminopeptidase
   H2O + alaglu <=> L-Glutamate + L-Alanine  (cytosol)
   Genes: (Serratia_liquefaciens_S45_bc45__testmultiplegenomes.RAST.CDS.3020 or Serratia_liquefaciens_S45_bc45__testmultiplegenomes.RAST.CDS.458) or Serratia_liquefaciens_S45_bc45__testmultiplegenomes.RAST.CDS.239 or Serratia_liquefaciens_S45_bc45__testmultiplegenomes.RAST.CDS.5491 or (Serratia_liquefaciens_S45_bc45__testmultiplegenomes.RAST.CDS.4145 or Serratia_liquefaciens_S45_bc45__testmultiplegenomes.RAST.CDS.1407) or Serratia_liquefaciens_S45_bc45__testmultiplegenomes.RAST.CDS.239 or Serratia_liquefaciens_S45_bc45__testmultiplegenomes.RAST.CDS.3194

153. RXN0 6975c, EC 3.4.13.18
   H2O + alaasp <=> L-Alanine + L-Aspartate  (cytosol)
   Genes: (Serratia_liquefaciens_S45_bc45__testmultiplegenomes.RAST.CDS.458 or Serratia_liquefaciens_S45_bc45__testmultiplegenomes.RAST.CDS.3020) or Serratia_liquefaciens_S45_bc45__testmultiplegenomes.RAST.CDS.239 or Serratia_liquefaciens_S45_bc45__testmultiplegenomes.RAST.CDS.5491 or (Serratia_liquefaciens_S45_bc45__testmultiplegenomes.RAST.CDS.1407 or Serratia_liquefaciens_S45_bc45__testmultiplegenomes.RAST.CDS.4145) or Serratia_liquefaciens_S45_bc45__testmultiplegenomes.RAST.CDS.239 or Serratia_liquefaciens_S45_bc45__testmultiplegenomes.RAST.CDS.3194

154. methionyl aminopeptidase
   H2O + H+ + metala <=> L-Methionine + L-Alanine  (cytosol)
   Genes: (Serratia_liquefaciens_S45_bc45__testmultiplegenomes.RAST.CDS.3020 or Serratia_liquefaciens_S45_bc45__testmultiplegenomes.RAST.CDS.458) or Serratia_liquefaciens_S45_bc45__testmultiplegenomes.RAST.CDS.239 or Serratia_liquefaciens_S45_bc45__testmultiplegenomes.RAST.CDS.5491 or (Serratia_liquefaciens_S45_bc45__testmultiplegenomes.RAST.CDS.1407 or Serratia_liquefaciens_S45_bc45__testmultiplegenomes.RAST.CDS.4145) or Serratia_liquefaciens_S45_bc45__testmultiplegenomes.RAST.CDS.239 or Serratia_liquefaciens_S45_bc45__testmultiplegenomes.RAST.CDS.3194

155. RXN0 6976c, EC 3.4.13.18
   H2O + alagln <=> L-Glutamine + L-Alanine  (cytosol)
   Genes: (Serratia_liquefaciens_S45_bc45__testmultiplegenomes.RAST.CDS.3020 or Serratia_liquefaciens_S45_bc45__testmultiplegenomes.RAST.CDS.458) or Serratia_liquefaciens_S45_bc45__testmultiplegenomes.RAST.CDS.239 or Serratia_liquefaciens_S45_bc45__testmultiplegenomes.RAST.CDS.5491 or (Serratia_liquefaciens_S45_bc45__testmultiplegenomes.RAST.CDS.1407 or Serratia_liquefaciens_S45_bc45__testmultiplegenomes.RAST.CDS.4145) or Serratia_liquefaciens_S45_bc45__testmultiplegenomes.RAST.CDS.239 or Serratia_liquefaciens_S45_bc45__testmultiplegenomes.RAST.CDS.3194

156. RXN0 6977c, EC 3.4.13.18
   H2O + L-alanylglycine <=> L-Alanine + Glycine  (cytosol)
   Genes: (Serratia_liquefaciens_S45_bc45__testmultiplegenomes.RAST.CDS.3020 or Serratia_liquefaciens_S45_bc45__testmultiplegenomes.RAST.CDS.458) or Serratia_liquefaciens_S45_bc45__testmultiplegenomes.RAST.CDS.239 or Serratia_liquefaciens_S45_bc45__testmultiplegenomes.RAST.CDS.5491 or (Serratia_liquefaciens_S45_bc45__testmultiplegenomes.RAST.CDS.1407 or Serratia_liquefaciens_S45_bc45__testmultiplegenomes.RAST.CDS.4145) or Serratia_liquefaciens_S45_bc45__testmultiplegenomes.RAST.CDS.239 or Serratia_liquefaciens_S45_bc45__testmultiplegenomes.RAST.CDS.3194

157. RXN0 6978c, EC 3.4.13.18
   H2O + L alaninylhistidine <=> L-Alanine + L-Histidine  (cytosol)
   Genes: (Serratia_liquefaciens_S45_bc45__testmultiplegenomes.RAST.CDS.3020 or Serratia_liquefaciens_S45_bc45__testmultiplegenomes.RAST.CDS.458) or Serratia_liquefaciens_S45_bc45__testmultiplegenomes.RAST.CDS.239 or Serratia_liquefaciens_S45_bc45__testmultiplegenomes.RAST.CDS.5491 or (Serratia_liquefaciens_S45_bc45__testmultiplegenomes.RAST.CDS.4145 or Serratia_liquefaciens_S45_bc45__testmultiplegenomes.RAST.CDS.1407) or Serratia_liquefaciens_S45_bc45__testmultiplegenomes.RAST.CDS.239 or Serratia_liquefaciens_S45_bc45__testmultiplegenomes.RAST.CDS.3194

158. methionyl aminopeptidase
   H2O + L alaninylthreonine <=> L-Alanine + L-Threonine  (cytosol)
   Genes: (Serratia_liquefaciens_S45_bc45__testmultiplegenomes.RAST.CDS.3020 or Serratia_liquefaciens_S45_bc45__testmultiplegenomes.RAST.CDS.458) or Serratia_liquefaciens_S45_bc45__testmultiplegenomes.RAST.CDS.239 or Serratia_liquefaciens_S45_bc45__testmultiplegenomes.RAST.CDS.5491 or (Serratia_liquefaciens_S45_bc45__testmultiplegenomes.RAST.CDS.1407 or Serratia_liquefaciens_S45_bc45__testmultiplegenomes.RAST.CDS.4145) or Serratia_liquefaciens_S45_bc45__testmultiplegenomes.RAST.CDS.239 or Serratia_liquefaciens_S45_bc45__testmultiplegenomes.RAST.CDS.3194

159. RXN0 6974c, EC 3.4.13.18
   H2O + L Glycinylmethionine <=> L-Methionine + Glycine  (cytosol)
   Genes: (Serratia_liquefaciens_S45_bc45__testmultiplegenomes.RAST.CDS.458 or Serratia_liquefaciens_S45_bc45__testmultiplegenomes.RAST.CDS.3020) or Serratia_liquefaciens_S45_bc45__testmultiplegenomes.RAST.CDS.239 or Serratia_liquefaciens_S45_bc45__testmultiplegenomes.RAST.CDS.5491 or (Serratia_liquefaciens_S45_bc45__testmultiplegenomes.RAST.CDS.1407 or Serratia_liquefaciens_S45_bc45__testmultiplegenomes.RAST.CDS.4145) or Serratia_liquefaciens_S45_bc45__testmultiplegenomes.RAST.CDS.239 or Serratia_liquefaciens_S45_bc45__testmultiplegenomes.RAST.CDS.3194

160. RXN0 6987c, EC 3.4.13.18
   H2O + glyasp <=> L-Aspartate + Glycine  (cytosol)
   Genes: (Serratia_liquefaciens_S45_bc45__testmultiplegenomes.RAST.CDS.3020 or Serratia_liquefaciens_S45_bc45__testmultiplegenomes.RAST.CDS.458) or Serratia_liquefaciens_S45_bc45__testmultiplegenomes.RAST.CDS.239 or Serratia_liquefaciens_S45_bc45__testmultiplegenomes.RAST.CDS.5491 or (Serratia_liquefaciens_S45_bc45__testmultiplegenomes.RAST.CDS.4145 or Serratia_liquefaciens_S45_bc45__testmultiplegenomes.RAST.CDS.1407) or Serratia_liquefaciens_S45_bc45__testmultiplegenomes.RAST.CDS.239 or Serratia_liquefaciens_S45_bc45__testmultiplegenomes.RAST.CDS.3194

161. methionyl aminopeptidase
   H2O + glyasn <=> Glycine + L-Asparagine  (cytosol)
   Genes: (Serratia_liquefaciens_S45_bc45__testmultiplegenomes.RAST.CDS.3020 or Serratia_liquefaciens_S45_bc45__testmultiplegenomes.RAST.CDS.458) or Serratia_liquefaciens_S45_bc45__testmultiplegenomes.RAST.CDS.239 or Serratia_liquefaciens_S45_bc45__testmultiplegenomes.RAST.CDS.5491 or (Serratia_liquefaciens_S45_bc45__testmultiplegenomes.RAST.CDS.1407 or Serratia_liquefaciens_S45_bc45__testmultiplegenomes.RAST.CDS.4145) or Serratia_liquefaciens_S45_bc45__testmultiplegenomes.RAST.CDS.239 or Serratia_liquefaciens_S45_bc45__testmultiplegenomes.RAST.CDS.3194

162. RXN0 6983c, EC 3.4.13.18
   H2O + L glycinylglutamine <=> L-Glutamine + Glycine  (cytosol)
   Genes: (Serratia_liquefaciens_S45_bc45__testmultiplegenomes.RAST.CDS.458 or Serratia_liquefaciens_S45_bc45__testmultiplegenomes.RAST.CDS.3020) or Serratia_liquefaciens_S45_bc45__testmultiplegenomes.RAST.CDS.239 or Serratia_liquefaciens_S45_bc45__testmultiplegenomes.RAST.CDS.5491 or (Serratia_liquefaciens_S45_bc45__testmultiplegenomes.RAST.CDS.1407 or Serratia_liquefaciens_S45_bc45__testmultiplegenomes.RAST.CDS.4145) or Serratia_liquefaciens_S45_bc45__testmultiplegenomes.RAST.CDS.239 or Serratia_liquefaciens_S45_bc45__testmultiplegenomes.RAST.CDS.3194

163. Gly Leu aminopeptidase, EC 3.4.11.2
   H2O + Glycylleucine <=> Glycine + L-Leucine  (cytosol)
   Genes: (Serratia_liquefaciens_S45_bc45__testmultiplegenomes.RAST.CDS.458 or Serratia_liquefaciens_S45_bc45__testmultiplegenomes.RAST.CDS.3020) or Serratia_liquefaciens_S45_bc45__testmultiplegenomes.RAST.CDS.239 or Serratia_liquefaciens_S45_bc45__testmultiplegenomes.RAST.CDS.5491 or (Serratia_liquefaciens_S45_bc45__testmultiplegenomes.RAST.CDS.4145 or Serratia_liquefaciens_S45_bc45__testmultiplegenomes.RAST.CDS.1407) or Serratia_liquefaciens_S45_bc45__testmultiplegenomes.RAST.CDS.239 or Serratia_liquefaciens_S45_bc45__testmultiplegenomes.RAST.CDS.3194

164. Gly Phe aminopeptidase, EC 3.4.11.2
   H2O + Glycylphenylalanine <=> Glycine + L-Phenylalanine  (cytosol)
   Genes: (Serratia_liquefaciens_S45_bc45__testmultiplegenomes.RAST.CDS.458 or Serratia_liquefaciens_S45_bc45__testmultiplegenomes.RAST.CDS.3020) or Serratia_liquefaciens_S45_bc45__testmultiplegenomes.RAST.CDS.239 or Serratia_liquefaciens_S45_bc45__testmultiplegenomes.RAST.CDS.5491 or (Serratia_liquefaciens_S45_bc45__testmultiplegenomes.RAST.CDS.1407 or Serratia_liquefaciens_S45_bc45__testmultiplegenomes.RAST.CDS.4145) or Serratia_liquefaciens_S45_bc45__testmultiplegenomes.RAST.CDS.239 or Serratia_liquefaciens_S45_bc45__testmultiplegenomes.RAST.CDS.3194

165. Gly Try aminopeptidase, EC 3.4.11.2
   H2O + glytyr <=> Glycine + L-Tyrosine  (cytosol)
   Genes: (Serratia_liquefaciens_S45_bc45__testmultiplegenomes.RAST.CDS.458 or Serratia_liquefaciens_S45_bc45__testmultiplegenomes.RAST.CDS.3020) or Serratia_liquefaciens_S45_bc45__testmultiplegenomes.RAST.CDS.239 or Serratia_liquefaciens_S45_bc45__testmultiplegenomes.RAST.CDS.5491 or (Serratia_liquefaciens_S45_bc45__testmultiplegenomes.RAST.CDS.4145 or Serratia_liquefaciens_S45_bc45__testmultiplegenomes.RAST.CDS.1407) or Serratia_liquefaciens_S45_bc45__testmultiplegenomes.RAST.CDS.239 or Serratia_liquefaciens_S45_bc45__testmultiplegenomes.RAST.CDS.3194

166. L methionine thioredoxin disulfide S oxidoreductase L methionine R S oxide forming, EC 1.8.4.14
   H2O + L-Methionine + Oxidized thioredoxin <=> Reduced thioredoxin + L-methionine-R-sulfoxide  (cytosol)
   Genes: Serratia_liquefaciens_S45_bc45__testmultiplegenomes.RAST.CDS.5002

167. AMP sulfite thioredoxin disulfide oxidoreductaseadenosine 5 phosphosulfate forming, EC 1.8.4.10
   Adenosine 5'-phosphosulfate + Reduced thioredoxin => H+ + AMP + Sulfite + Oxidized thioredoxin  (cytosol)
   Genes: Serratia_liquefaciens_S45_bc45__testmultiplegenomes.RAST.CDS.1091

168. peptide methionine thioredoxin disulfide S oxidoreductase, EC 1.8.4.12
   H2O + Oxidized thioredoxin + peptmet_L <=> Reduced thioredoxin + peptmetox_L  (cytosol)
   Genes: Serratia_liquefaciens_S45_bc45__testmultiplegenomes.RAST.CDS.4289

169. O3 acetyl L serine thiosulfate 2 amino 2 carboxyethyltransferase reducing L cysteine forming, EC 2.5.1.47, 2.5.1.49
   O-Acetyl-L-serine + Thiosulfate + Reduced thioredoxin => H+ + Acetate + L-Cysteine + Sulfite + Oxidized thioredoxin  (cytosol)
   Genes: Serratia_liquefaciens_S45_bc45__testmultiplegenomes.RAST.CDS.3397

170. L methionine S oxide reductase, EC 1.8.4.5
   Reduced thioredoxin + L-Methionine Sulfoxide <=> H2O + L-Methionine + Oxidized thioredoxin  (cytosol)
   Genes: Serratia_liquefaciens_S45_bc45__testmultiplegenomes.RAST.CDS.2969

171. hydrogen peroxide reductase thioredoxin, EC 1.11.1.-
   Hydrogen peroxide + Reduced thioredoxin => 2 H2O + Oxidized thioredoxin  (cytosol)
   Genes: Serratia_liquefaciens_S45_bc45__testmultiplegenomes.RAST.CDS.3323

172. protoporphyrinogen oxidase anaerobic, EC 1.3.3.4
   3 Fumarate + Protoporphyrinogen IX <=> Protoporphyrin + 3 Succinate  (cytosol)
   Genes: Serratia_liquefaciens_S45_bc45__testmultiplegenomes.RAST.CDS.1641

173. Glycerophosphodiester phosphodiesterase Glycerophosphoserine, EC 3.1.4.46
   H2O + Glycerophosphoserine <=> H+ + L-Serine + Glycerol 3-phosphate  (cytosol)
   Genes: Serratia_liquefaciens_S45_bc45__testmultiplegenomes.RAST.CDS.1673 or Serratia_liquefaciens_S45_bc45__testmultiplegenomes.RAST.CDS.955 or Serratia_liquefaciens_S45_bc45__testmultiplegenomes.RAST.CDS.1674

174. Lysophospholipase L1 2 acylglycerophosphotidate n C14 0 periplasm, EC 3.1.1.5
   H2O + 1-tetradecanoyl-sn-glycerol 3-phosphate <=> H+ + Glycerol 3-phosphate + Tetradecanoate (n-C14:0)  (cytosol)
   Genes: Serratia_liquefaciens_S45_bc45__testmultiplegenomes.RAST.CDS.1723

175. Lysophospholipase L2 2 acylglycerophosphotidate n C14 0, EC 3.1.1.5
   H2O + 2-tetradecanoyl-sn-glycerol 3-phosphate <=> 2 H+ + Glycerol 3-phosphate + Tetradecanoate (n-C14:0)  (cytosol)
   Genes: Serratia_liquefaciens_S45_bc45__testmultiplegenomes.RAST.CDS.1723

176. Lysophospholipase L2 2 acylglycerophosphotidate n C16 0, EC 3.1.1.5
   H2O + 2-hexadecanoyl-sn-glycerol 3-phosphate <=> 2 H+ + Glycerol 3-phosphate + Hexadecanoate (n-C16:0)  (cytosol)
   Genes: Serratia_liquefaciens_S45_bc45__testmultiplegenomes.RAST.CDS.1723

177. Lysophospholipase L2 2 acylglycerophosphotidate n C16 1, EC 3.1.1.5
   H2O + 2-hexadec-9-enoyl-sn-glycerol 3-phosphate <=> 2 H+ + Glycerol 3-phosphate + Hexadecenoate (n-C16:1)  (cytosol)
   Genes: Serratia_liquefaciens_S45_bc45__testmultiplegenomes.RAST.CDS.1723

178. Lysophospholipase L2 2 acylglycerophosphotidate n C18 0, EC 3.1.1.5
   H2O + 2-octadecanoyl-sn-glycerol 3-phosphate <=> 2 H+ + Glycerol 3-phosphate + Octadecanoate (n-C18:0)  (cytosol)
   Genes: Serratia_liquefaciens_S45_bc45__testmultiplegenomes.RAST.CDS.1723

179. Lysophospholipase L2 2 acylglycerophosphotidate n C18 1, EC 3.1.1.5
   H2O + 2-octadec-11-enoyl-sn-glycerol 3-phosphate <=> 2 H+ + Glycerol 3-phosphate + Octadecenoate (n-C18:1)  (cytosol)
   Genes: Serratia_liquefaciens_S45_bc45__testmultiplegenomes.RAST.CDS.1723

180. Phosphatidylglycerol synthase n C12 0, EC 2.7.8.5
   Glycerol 3-phosphate + CDP-1,2-didodecanoylglycerol <=> CMP + Phosphatidylglycerophosphate (didodecanoyl, n-C12:0)  (cytosol)
   Genes: Serratia_liquefaciens_S45_bc45__testmultiplegenomes.RAST.CDS.5335

181. phosphatidylglycerol phosphate phosphatase periplasm n C14 0, EC 3.1.3.27
   H2O + Phosphatidylglycerophosphate (didodecanoyl, n-C12:0) => H+ + Phosphate + Phosphatidylglycerol (didodecanoyl, n-C12:0)  (cytosol)
   Genes: Serratia_liquefaciens_S45_bc45__testmultiplegenomes.RAST.CDS.833 or Serratia_liquefaciens_S45_bc45__testmultiplegenomes.RAST.CDS.4373

182. Phosphatidylglycerol synthase n C14 0, EC 2.7.8.5
   Glycerol 3-phosphate + CDP-1,2-ditetradecanoylglycerol <=> CMP + Phosphatidylglycerophosphate (ditetradecanoyl, n-C14:0)  (cytosol)
   Genes: Serratia_liquefaciens_S45_bc45__testmultiplegenomes.RAST.CDS.5335

183. phosphatidylglycerol phosphate phosphatase periplasm n C14 0, EC 3.1.3.27
   H2O + Phosphatidylglycerophosphate (ditetradecanoyl, n-C14:0) => H+ + Phosphate + Phosphatidylglycerol (ditetradecanoyl, n-C14:0)  (cytosol)
   Genes: Serratia_liquefaciens_S45_bc45__testmultiplegenomes.RAST.CDS.833 or Serratia_liquefaciens_S45_bc45__testmultiplegenomes.RAST.CDS.4373

184. Phosphatidylglycerol synthase n C14 1, EC 2.7.8.5
   Glycerol 3-phosphate + CDP-1,2-ditetradec-7-enoylglycerol <=> CMP + Phosphatidylglycerophosphate (ditetradec-7-enoyl, n-C14:1)  (cytosol)
   Genes: Serratia_liquefaciens_S45_bc45__testmultiplegenomes.RAST.CDS.5335

185. phosphatidylglycerol phosphate phosphatase periplasm n C14 1, EC 3.1.3.27
   H2O + Phosphatidylglycerophosphate (ditetradec-7-enoyl, n-C14:1) => H+ + Phosphate + Phosphatidylglycerol (ditetradec-7-enoyl, n-C14:1)  (cytosol)
   Genes: Serratia_liquefaciens_S45_bc45__testmultiplegenomes.RAST.CDS.833 or Serratia_liquefaciens_S45_bc45__testmultiplegenomes.RAST.CDS.4373

186. Phosphatidylglycerol synthase n C16 0, EC 2.7.8.5
   Glycerol 3-phosphate + CDP-1,2-dihexadecanoylglycerol <=> CMP + Phosphatidylglycerophosphate (dihexadecanoyl, n-C16:0)  (cytosol)
   Genes: Serratia_liquefaciens_S45_bc45__testmultiplegenomes.RAST.CDS.5335

187. phosphatidylglycerol phosphate phosphatase periplasm n C16 0, EC 3.1.3.27
   H2O + Phosphatidylglycerophosphate (dihexadecanoyl, n-C16:0) => H+ + Phosphate + Phosphatidylglycerol (dihexadecanoyl, n-C16:0)  (cytosol)
   Genes: Serratia_liquefaciens_S45_bc45__testmultiplegenomes.RAST.CDS.833 or Serratia_liquefaciens_S45_bc45__testmultiplegenomes.RAST.CDS.4373

188. apolipoprotein N acyltransferase phosphatidylglycerol periplasm
   Phosphatidylglycerol (dihexadecanoyl, n-C16:0) + alipp <=> H+ + 2-Acyl-sn-glycero-3-phosphoglycerol (n-C16:0) + lipp  (cytosol)
   Genes: Serratia_liquefaciens_S45_bc45__testmultiplegenomes.RAST.CDS.631

189. 2 acyl glycerophospho glycerol acyltransferase n C16 0, EC 2.3.1.40
   ATP + Hexadecanoate (n-C16:0) + 2-Acyl-sn-glycero-3-phosphoglycerol (n-C16:0) => H+ + Diphosphate + AMP + Phosphatidylglycerol (dihexadecanoyl, n-C16:0)  (cytosol)
   Genes: Serratia_liquefaciens_S45_bc45__testmultiplegenomes.RAST.CDS.2970 or Serratia_liquefaciens_S45_bc45__testmultiplegenomes.RAST.CDS.2970

190. Lysophospholipase L2 2 acylglycerophosphoglycerol n C16 0, EC 3.1.1.5
   H2O + 2-Acyl-sn-glycero-3-phosphoglycerol (n-C16:0) <=> H+ + Hexadecanoate (n-C16:0) + Glycerophosphoglycerol  (cytosol)
   Genes: Serratia_liquefaciens_S45_bc45__testmultiplegenomes.RAST.CDS.1723

191. Lysophospholipase L1 2 acylglycerophosphoglycerol n C14 0 periplasm, EC 3.1.1.5
   H2O + 1-Acyl-sn-glycero-3-phosphoglycerol (n-C14:0) <=> H+ + Tetradecanoate (n-C14:0) + Glycerophosphoglycerol  (cytosol)
   Genes: Serratia_liquefaciens_S45_bc45__testmultiplegenomes.RAST.CDS.1723

192. Lysophospholipase L1 2 acylglycerophosphoglycerol n C14 1 periplasm, EC 3.1.1.5
   H2O + 1-Acyl-sn-glycero-3-phosphoglycerol (n-C14:1) <=> H+ + Tetradecenoate (n-C14:1) + Glycerophosphoglycerol  (cytosol)
   Genes: Serratia_liquefaciens_S45_bc45__testmultiplegenomes.RAST.CDS.1723

193. Lysophospholipase L1 2 acylglycerophosphoglycerol n C16 0 periplasm, EC 3.1.1.5
   H2O + 1-Acyl-sn-glycero-3-phosphoglycerol (n-C16:0) <=> H+ + Hexadecanoate (n-C16:0) + Glycerophosphoglycerol  (cytosol)
   Genes: Serratia_liquefaciens_S45_bc45__testmultiplegenomes.RAST.CDS.1723